One subsystem of GCF_022693425.1 (pascalaldo/bigg_models_data), a genome-scale metabolic model of an organism or community that the file does not name: 6 reactions and 22 genes.
The model file names no subsystems; reactions are grouped by the subsystem or pathway that their identifiers have in BiGG, VMH, KEGG or MetaCyc, so a group may be only a fragment of its pathway.

1. CELLBpts_2
   Cellobiose [extracellular space] + 2 H+ [cytosol] + Phosphoenolpyruvate [cytosol] => Cellobiose 6 phosphate C12H21O14P [cytosol] + Pyruvate [cytosol]
   Genes: CLOINNGCF_022693425_04985 or CLOINNGCF_022693425_07675 or (CLOINNGCF_022693425_07575 and CLOINNGCF_022693425_07615 and CLOINNGCF_022693425_12790) or (CLOINNGCF_022693425_07670 and CLOINNGCF_022693425_07675 and CLOINNGCF_022693425_09530) or (CLOINNGCF_022693425_12405 and CLOINNGCF_022693425_12410 and CLOINNGCF_022693425_12790)

2. DACHpts
   Diacetylchitobiose [extracellular space] + Phosphoenolpyruvate [cytosol] => Diacetylchitobiose-6-phosphate [cytosol] + Pyruvate [cytosol]
   Genes: CLOINNGCF_022693425_03240 and CLOINNGCF_022693425_03245 and CLOINNGCF_022693425_03250

3. FUCpts
   L-fuculose [extracellular space] + Phosphoenolpyruvate [cytosol] => L-Fuculose 1-phosphate [cytosol] + Pyruvate [cytosol]

4. GLCADpts
   Alpha D-glucose [extracellular space] + Phosphoenolpyruvate [cytosol] => Alpha-D-glucose 6 phosphate [cytosol] + Pyruvate [cytosol]
   Genes: CLOINNGCF_022693425_10810 or CLOINNGCF_022693425_13570 or CLOINNGCF_022693425_20965 or CLOINNGCF_022693425_20980 or (CLOINNGCF_022693425_13560 and CLOINNGCF_022693425_20965)

5. D-sorbitol transport via PEP:Pyr PTS
   Phosphoenolpyruvate [cytosol] + D-Sorbitol [extracellular space] => Pyruvate [cytosol] + D-Sorbitol 6-phosphate [cytosol]
   Genes: CLOINNGCF_022693425_04700 or CLOINNGCF_022693425_04730 or (CLOINNGCF_022693425_05265 and CLOINNGCF_022693425_17495)

6. TGTpts
   Phosphoenolpyruvate [cytosol] + Tagatose [extracellular space] => Pyruvate [cytosol] + D-Tagatose 6-phosphate [cytosol]
   Genes: CLOINNGCF_022693425_03955

Genes: CLOINNGCF_022693425_04985, CLOINNGCF_022693425_07675, CLOINNGCF_022693425_07575, CLOINNGCF_022693425_07615, CLOINNGCF_022693425_12790, CLOINNGCF_022693425_07670, CLOINNGCF_022693425_09530, CLOINNGCF_022693425_12405, CLOINNGCF_022693425_12410, CLOINNGCF_022693425_03240, CLOINNGCF_022693425_03245, CLOINNGCF_022693425_03250, CLOINNGCF_022693425_10810, CLOINNGCF_022693425_13570, CLOINNGCF_022693425_20965, CLOINNGCF_022693425_20980, CLOINNGCF_022693425_13560, CLOINNGCF_022693425_04700, CLOINNGCF_022693425_04730, CLOINNGCF_022693425_05265, CLOINNGCF_022693425_17495, CLOINNGCF_022693425_03955

Subsystem: PEP-dependent transporter